Metabolic pathways - Chlamydia trachomatis A/7249 (part 3 of 3)
KEGG pathway ctrz01100
Organism: Chlamydia trachomatis A/7249 (Prokaryotes > Bacteria > Chlamydiota > Chlamydia)
The steps and any description are KEGG's general ones. This genome's genes are matched to them by orthology.

Further reactions
  (2R)-3-Sulfolactate <=> 3-Sulfopyruvate. (2R)-3-Sulfolactate + NAD+ <=> 3-Sulfopyruvate + NADH + H+ (R07136, EC 1.1.1.37). Catalysed by malate dehydrogenase: A7249_00402.
  L-Tyrosine <=> 3-(4-Hydroxyphenyl)pyruvate. L-Tyrosine + 2-Oxoglutarate <=> 3-(4-Hydroxyphenyl)pyruvate + L-Glutamate (R00734, EC 2.6.1.1). Catalysed by aspartate aminotransferase: A7249_00682.
  Dephospho-CoA <=> CoA. ATP + Dephospho-CoA <=> ADP + CoA (R00130, EC 2.7.1.24). Catalysed by dephospho-CoA kinase: A7249_00529.
  N-Acetyl-alpha-D-galactosamine 1-phosphate <=> UDP-N-acetyl-D-galactosamine. UTP + N-Acetyl-alpha-D-galactosamine 1-phosphate <=> Diphosphate + UDP-N-acetyl-D-galactosamine (R10183, EC 2.7.7.83). Catalysed by UDP-N-acetylglucosamine/UDP-N-acetylgalactosamine diphosphorylase: A7249_00767.
  L-Arginine <=> Agmatine. L-Arginine <=> Agmatine + CO2 (R00566, EC 4.1.1.19). Catalysed by arginine decarboxylase: A7249_00397.
  Sulfite <=> Hydrogen sulfide. Hydrogen sulfide + 3 NADP+ + 3 H2O <=> Sulfite + 3 NADPH + 3 H+ (R00858, EC 1.8.1.2). Catalysed by sulfite reductase (NADPH) flavoprotein alpha-component: A7249_00466.
  Dihydrolipoylprotein <=> Lipoylprotein. Dihydrolipoylprotein + NAD+ <=> Lipoylprotein + NADH + H+ (R03815, EC 1.8.1.4). Catalysed by dihydrolipoyl dehydrogenase: A7249_00597.
  Phenylpyruvate <=> L-Phenylalanine. L-Phenylalanine + 2-Oxoglutarate <=> Phenylpyruvate + L-Glutamate (R00694, EC 2.6.1.1). Catalysed by aspartate aminotransferase: A7249_00682.
  Starch <=> D-Glucose 1-phosphate. Starch + Orthophosphate <=> Amylose + D-Glucose 1-phosphate (R02111, EC 2.4.1.1). Catalysed by glycogen phosphorylase: A7249_00264; 4-alpha-glucanotransferase: A7249_00089.
  2-Oxoadipate <=> Glutaryl-CoA. 2-Oxoadipate + CoA + NAD+ <=> Glutaryl-CoA + CO2 + NADH + H+ (R01933, EC 1.2.1.-). Catalysed by dihydrolipoyl dehydrogenase: A7249_00597; 2-oxoglutarate dehydrogenase E2 component (dihydrolipoamide succinyltransferase): A7249_00057, A7249_00427.
  Malonyl-[acyl-carrier protein] + Hexadecanoyl-[acp] <=> 3-Oxostearoyl-[acp]. Hexadecanoyl-[acp] + Malonyl-[acyl-carrier protein] <=> 3-Oxostearoyl-[acp] + Acyl-carrier protein + CO2 (R07762, EC 2.3.1.179). Catalysed by 3-oxoacyl-[acyl-carrier-protein] synthase II: A7249_00830.
  3-Oxostearoyl-[acp] <=> (3R)-3-Hydroxyoctadecanoyl-[acyl-carrier protein]. 3-Oxostearoyl-[acp] + NADPH + H+ <=> (3R)-3-Hydroxyoctadecanoyl-[acyl-carrier protein] + NADP+ (R07763, EC 1.1.1.100). Catalysed by 3-oxoacyl-[acyl-carrier protein] reductase: A7249_00253.
  (3R)-3-Hydroxyoctadecanoyl-[acyl-carrier protein] <=> (2E)-Octadecenoyl-[acp]. (3R)-3-Hydroxyoctadecanoyl-[acyl-carrier protein] <=> (2E)-Octadecenoyl-[acp] + H2O (R07764, EC 2.3.1.-, 4.2.1.-). Catalysed by 3-hydroxyacyl-[acyl-carrier-protein] dehydratase: A7249_00571.
  (2E)-Octadecenoyl-[acp] <=> Octadecanoyl-[acyl-carrier protein]. (2E)-Octadecenoyl-[acp] + NADH + H+ <=> Octadecanoyl-[acyl-carrier protein] + NAD+ (R07765, EC 1.3.1.9). Catalysed by enoyl-[acyl-carrier protein] reductase I: A7249_00106.
  Octanoic acid <=> [Lipoyl-carrier protein E2]-N6-octanoyl-L-lysine. ATP + Octanoic acid + Lipoyl-carrier protein E2 <=> [Lipoyl-carrier protein E2]-N6-octanoyl-L-lysine + AMP + Diphosphate (R12429, EC 6.3.1.20). Catalysed by lipoate---protein ligase: A7249_00301, A7249_00537.
  CoA <=> Acyl-carrier protein. CoA + Apo-[acyl-carrier protein] <=> Adenosine 3',5'-bisphosphate + Acyl-carrier protein (R01625, EC 2.7.8.7). Catalysed by holo-[acyl-carrier protein] synthase: A7249_00102.
  (4R)-4-Hydroxy-2-oxoglutarate <=> L-erythro-4-Hydroxyglutamate. L-erythro-4-Hydroxyglutamate + 2-Oxoglutarate <=> (4R)-4-Hydroxy-2-oxoglutarate + L-Glutamate (R05052, EC 2.6.1.1). Catalysed by aspartate aminotransferase: A7249_00682.
  alpha-D-Ribose 1,2-cyclic phosphate 5-phosphate <=> D-Ribose 1,5-bisphosphate. alpha-D-Ribose 1,2-cyclic phosphate 5-phosphate + H2O <=> D-Ribose 1,5-bisphosphate (R10205, EC 3.1.4.55). Catalysed by phosphoribosyl 1,2-cyclic phosphate phosphodiesterase: A7249_00406.
  Pyruvate <=> Acetyl-CoA. Pyruvate + CoA + NAD+ <=> Acetyl-CoA + CO2 + NADH + H+ (R00209, EC 1.2.1.104). Catalysed by pyruvate dehydrogenase E1 component subunit alpha: A7249_00261; pyruvate dehydrogenase E1 component subunit beta: A7249_00262; dihydrolipoyl dehydrogenase: A7249_00597; pyruvate dehydrogenase E2 component (dihydrolipoyllysine-residue acetyltransferase): A7249_00263.
  L-Cysteate <=> 3-Sulfopyruvate. L-Cysteate + 2-Oxoglutarate <=> 3-Sulfopyruvate + L-Glutamate (R02433, EC 2.6.1.1). Catalysed by aspartate aminotransferase: A7249_00682.
  D-Alanine <=> D-Alanyl-D-alanine. ATP + 2 D-Alanine <=> ADP + Orthophosphate + D-Alanyl-D-alanine (R01150, EC 6.3.2.4). Catalysed by D-alanine-D-alanine ligase: A7249_00822.
  3-Sulfinylpyruvate <=> 3-Sulfino-L-alanine. 3-Sulfino-L-alanine + 2-Oxoglutarate <=> 3-Sulfinylpyruvate + L-Glutamate (R02619, EC 2.6.1.1). Catalysed by aspartate aminotransferase: A7249_00682.
  L-Cysteine + [Enzyme]-cysteine <=> [Enzyme]-S-sulfanylcysteine. [Enzyme]-cysteine + L-Cysteine <=> [Enzyme]-S-sulfanylcysteine + L-Alanine (R07460, EC 2.8.1.7). Catalysed by cysteine desulfurase: A7249_00274, A7249_00773.
  Mercaptopyruvate <=> L-Cysteine. L-Cysteine + 2-Oxoglutarate <=> Mercaptopyruvate + Glutamate (R00896, EC 2.6.1.1). Catalysed by aspartate aminotransferase: A7249_00682.
  Phosphoenolpyruvate <=> Pyruvate. Nucleoside triphosphate + Pyruvate <=> NDP + Phosphoenolpyruvate (R02320, EC 2.7.1.40). Catalysed by pyruvate kinase: A7249_00353.
  2-Oxoglutarate <=> Succinyl-CoA. 2-Oxoglutarate + CoA + NAD+ <=> Succinyl-CoA + CO2 + NADH + H+ (R08549, EC 1.2.1.105). Catalysed by 2-oxoglutarate dehydrogenase E1 component: A7249_00056; dihydrolipoyl dehydrogenase: A7249_00597; 2-oxoglutarate dehydrogenase E2 component (dihydrolipoamide succinyltransferase): A7249_00057, A7249_00427.
  Itaconate <=> Itaconyl-CoA. ATP + Itaconate + CoA <=> ADP + Orthophosphate + Itaconyl-CoA (R02404, EC 6.2.1.5). Catalysed by succinyl-CoA synthetase alpha subunit: A7249_00885; succinyl-CoA synthetase beta subunit: A7249_00884.
  D-Fructose 6-phosphate <=> D-Fructose 1,6-bisphosphate. Diphosphate + D-Fructose 6-phosphate <=> Orthophosphate + D-Fructose 1,6-bisphosphate (R00764, EC 2.7.1.90). Catalysed by diphosphate-dependent phosphofructokinase: A7249_00219.
  GDP <=> GTP. GTP + Pyruvate <=> GDP + Phosphoenolpyruvate (R00430, EC 2.7.1.40). Catalysed by pyruvate kinase: A7249_00353.
  Xanthosine 5'-phosphate <=> Xanthosine. Xanthosine 5'-phosphate + H2O <=> Xanthosine + Orthophosphate (R02719, EC 3.1.3.5). Catalysed by 5'/3'-nucleotidase: A7249_00232.
  dGTP <=> dGMP. dGTP + H2O <=> dGMP + Diphosphate (R01855, EC 3.6.1.-). Catalysed by XTP/dITP diphosphohydrolase: A7249_00648.
  Deoxyguanosine <=> dGMP. dGMP + H2O <=> Deoxyguanosine + Orthophosphate (R01968, EC 3.1.3.5). Catalysed by 5'/3'-nucleotidase: A7249_00232.
  Dihydrofolate <=> Folate. Dihydrofolate + NAD+ <=> Folate + NADH + H+ (R02235, EC 1.5.1.3). Catalysed by dihydrofolate reductase: A7249_00655.
  Folate <=> Tetrahydrofolate. Tetrahydrofolate + 2 NAD+ <=> Folate + 2 NADH + 2 H+ (R00937, EC 1.5.1.3). Catalysed by dihydrofolate reductase: A7249_00655.
  Folinic acid <=> 5,10-Methenyltetrahydrofolate. ATP + Folinic acid + H+ <=> ADP + Orthophosphate + 5,10-Methenyltetrahydrofolate (R02301, EC 6.3.3.2). Catalysed by 5-formyltetrahydrofolate cyclo-ligase: A7249_00694.
  Tetrahydrofolate <=> 10-Formyltetrahydrofolate. L-Methionyl-tRNA + 10-Formyltetrahydrofolate <=> Tetrahydrofolate + N-Formylmethionyl-tRNA (R03940, EC 2.1.2.9). Catalysed by methionyl-tRNA formyltransferase: A7249_00569.
  Folate <=> Tetrahydrofolate. Tetrahydrofolate + 2 NADP+ <=> Folate + 2 NADPH + 2 H+ (R00940, EC 1.5.1.3). Catalysed by dihydrofolate reductase: A7249_00655.
  Dihydrofolate <=> Folate. Dihydrofolate + NADP+ <=> Folate + NADPH + H+ (R02236, EC 1.5.1.3). Catalysed by dihydrofolate reductase: A7249_00655.
  AMP <=> Adenine. AMP + H2O <=> Adenine + D-Ribose 5-phosphate (R00182, EC 3.2.2.4). Catalysed by AMP nucleosidase: A7249_00810.
  Adenosine <=> Adenine. Adenosine + Orthophosphate <=> Adenine + alpha-D-Ribose 1-phosphate (R01561, EC 2.4.2.1). Catalysed by purine-nucleoside/S-methyl-5'-thioadenosine phosphorylase / adenosine deaminase: A7249_00058.
  dATP <=> dADP. dATP + Pyruvate <=> dADP + Phosphoenolpyruvate (R01138, EC 2.7.1.40). Catalysed by pyruvate kinase: A7249_00353.
  dADP <=> dAMP. ATP + dAMP <=> ADP + dADP (R01547, EC 2.7.4.3). Catalysed by adenylate kinase: A7249_00131.
  dAMP <=> Deoxyadenosine. dAMP + H2O <=> Deoxyadenosine + Orthophosphate (R02088, EC 3.1.3.5). Catalysed by 5'/3'-nucleotidase: A7249_00232.
  Dimethylallyl diphosphate <=> tRNA containing 6-isopentenyladenosine. Dimethylallyl diphosphate + tRNA adenine <=> Diphosphate + tRNA containing 6-isopentenyladenosine (R01122, EC 2.5.1.75). Catalysed by tRNA dimethylallyltransferase: A7249_00826.
  3-Methyl-2-oxobutanoic acid <=> L-Valine. L-Valine + H2O + NAD+ <=> 3-Methyl-2-oxobutanoic acid + Ammonia + NADH + H+ (R01434, EC 1.4.1.9). Catalysed by leucine dehydrogenase: A7249_00833.
  3-Methyl-2-oxobutanoic acid <=> [Dihydrolipoyllysine-residue (2-methylpropanoyl)transferase] S-(2-methylpropanoyl)dihydrolipoyllysine. 3-Methyl-2-oxobutanoic acid + Enzyme N6-(lipoyl)lysine <=> [Dihydrolipoyllysine-residue (2-methylpropanoyl)transferase] S-(2-methylpropanoyl)dihydrolipoyllysine + CO2 (R01701, EC 1.2.4.4). Catalysed by 2-oxoisovalerate dehydrogenase E1 component: A7249_00362.
  2-Oxobutanoate <=> 2-(alpha-Hydroxypropyl)thiamine diphosphate. 2-Oxobutanoate + Thiamin diphosphate <=> 2-(alpha-Hydroxypropyl)thiamine diphosphate + CO2 (R10996, EC 1.2.4.4). Catalysed by 2-oxoisovalerate dehydrogenase E1 component: A7249_00362.
  2-(alpha-Hydroxypropyl)thiamine diphosphate <=> Enzyme N6-(S-propyldihydrolipoyl)lysine. 2-(alpha-Hydroxypropyl)thiamine diphosphate + Enzyme N6-(lipoyl)lysine <=> Enzyme N6-(S-propyldihydrolipoyl)lysine + Thiamin diphosphate (R10997, EC 1.2.4.4). Catalysed by 2-oxoisovalerate dehydrogenase E1 component: A7249_00362.
  (S)-3-Methyl-2-oxopentanoic acid <=> L-Isoleucine. L-Isoleucine + NAD+ + H2O <=> (S)-3-Methyl-2-oxopentanoic acid + Ammonia + NADH + H+ (R02196, EC 1.4.1.9). Catalysed by leucine dehydrogenase: A7249_00833.
  (S)-3-Methyl-2-oxopentanoic acid <=> [Dihydrolipoyllysine-residue (2-methylpropanoyl)transferase] S-(2-methylbutanoyl)dihydrolipoyllysine. (S)-3-Methyl-2-oxopentanoic acid + Enzyme N6-(lipoyl)lysine <=> [Dihydrolipoyllysine-residue (2-methylpropanoyl)transferase] S-(2-methylbutanoyl)dihydrolipoyllysine + CO2 (R04225, EC 1.2.4.4). Catalysed by 2-oxoisovalerate dehydrogenase E1 component: A7249_00362.
  D-Fructose 1-phosphate <=> Glycerone phosphate. D-Fructose 1-phosphate <=> Glycerone phosphate + D-Glyceraldehyde (R02568, EC 4.1.2.13). Catalysed by fructose-bisphosphate aldolase, class I: A7249_00229.
  CTP <=> CMP. CTP + H2O <=> CMP + Diphosphate (R00515, EC 3.6.1.-). Catalysed by nucleoside triphosphate pyrophosphatase: A7249_00371.
  CMP <=> Cytidine. CMP + H2O <=> Cytidine + Orthophosphate (R00511, EC 3.1.3.5). Catalysed by 5'/3'-nucleotidase: A7249_00232.
  CDP <=> CMP. ATP + CMP <=> ADP + CDP (R00512, EC 2.7.4.25). Catalysed by CMP/dCMP kinase: A7249_00484.
  dCTP <=> dUTP. dCTP + H2O <=> dUTP + Ammonia (R02325, EC 3.5.4.13). Catalysed by dCTP deaminase: A7249_00041.
  dUDP <=> dUMP. ATP + dUMP <=> ADP + dUDP (R02098, EC 2.7.4.9). Catalysed by dTMP kinase: A7249_00200.
  L-Serine <=> 5,10-Methylenetetrahydromethanopterin. L-Serine + 5,6,7,8-Tetrahydromethanopterin <=> 5,10-Methylenetetrahydromethanopterin + Glycine + H2O (R09099, EC 2.1.2.1). Catalysed by glycine hydroxymethyltransferase: A7249_00463.
  Uroporphyrinogen I <=> Coproporphyrinogen I. Uroporphyrinogen I <=> Coproporphyrinogen I + 4 CO2 (R04972, EC 4.1.1.37). Catalysed by uroporphyrinogen decarboxylase: A7249_00803.
  UMP <=> UTP. UTP + H2O <=> UMP + Diphosphate (R00662, EC 3.6.1.-). Catalysed by nucleoside triphosphate pyrophosphatase: A7249_00371.
  UMP <=> Uridine. UMP + H2O <=> Uridine + Orthophosphate (R00963, EC 3.1.3.5). Catalysed by 5'/3'-nucleotidase: A7249_00232.
  Thiamin diphosphate <=> Thiamin triphosphate. Thiamin diphosphate + ADP <=> Thiamin triphosphate + AMP (R11319, EC 2.7.4.3). Catalysed by adenylate kinase: A7249_00131.
  2-Polyprenyl-6-methoxy-1,4-benzoquinone <=> 2-Polyprenyl-3-methyl-6-methoxy-1,4-benzoquinone. 2-Polyprenyl-6-methoxy-1,4-benzoquinone + S-Adenosyl-L-methionine <=> 2-Polyprenyl-3-methyl-6-methoxy-1,4-benzoquinone + S-Adenosyl-L-homocysteine (R08774). Catalysed by demethylmenaquinone methyltransferase / 2-methoxy-6-polyprenyl-1,4-benzoquinol methylase: A7249_00459.
  Links Ubiquinol and Ubiquinone. 2 Ubiquinol + Oxygen + 4 H+ <=> 2 Ubiquinone + 2 H2O + 4 H+ (R11325, EC 7.1.1.7). Catalysed by cytochrome bd ubiquinol oxidase subunit I: A7249_00014; cytochrome bd ubiquinol oxidase subunit II: A7249_00015.
  meso-2,6-Diaminoheptanedioate <=> UDP-N-acetylmuramoyl-L-alanyl-gamma-D-glutamyl-meso-2,6-diaminopimelate. ATP + UDP-N-acetylmuramoyl-L-alanyl-D-glutamate + meso-2,6-Diaminoheptanedioate <=> ADP + Orthophosphate + UDP-N-acetylmuramoyl-L-alanyl-gamma-D-glutamyl-meso-2,6-diaminopimelate (R02788, EC 6.3.2.13). Catalysed by UDP-N-acetylmuramoyl-L-alanyl-D-glutamate--2,6-diaminopimelate ligase: A7249_00285.
  UDP-N-acetylmuramoyl-L-alanyl-gamma-D-glutamyl-meso-2,6-diaminopimelate <=> UDP-N-acetylmuramoyl-L-alanyl-D-glutamyl-6-carboxy-L-lysyl-D-alanyl-D-alanine. ATP + UDP-N-acetylmuramoyl-L-alanyl-gamma-D-glutamyl-meso-2,6-diaminopimelate + D-Alanyl-D-alanine <=> ADP + Orthophosphate + UDP-N-acetylmuramoyl-L-alanyl-D-glutamyl-6-carboxy-L-lysyl-D-alanyl-D-alanine (R04617, EC 6.3.2.10). Catalysed by UDP-N-acetylmuramoyl-tripeptide--D-alanyl-D-alanine ligase: A7249_00816.
  UDP-N-acetylmuramoyl-L-alanyl-D-glutamyl-6-carboxy-L-lysyl-D-alanyl-D-alanine <=> Undecaprenyl-diphospho-N-acetylmuramoyl-L-alanyl-D-glutamyl-meso-2,6-diaminopimeloyl-D-alanyl-D-alanine. UDP-N-acetylmuramoyl-L-alanyl-D-glutamyl-6-carboxy-L-lysyl-D-alanyl-D-alanine + di-trans,poly-cis-Undecaprenyl phosphate <=> UMP + Undecaprenyl-diphospho-N-acetylmuramoyl-L-alanyl-D-glutamyl-meso-2,6-diaminopimeloyl-D-alanyl-D-alanine (R05630, EC 2.7.8.13). Catalysed by phospho-N-acetylmuramoyl-pentapeptide-transferase: A7249_00817.
  Undecaprenyl-diphospho-N-acetylmuramoyl-L-alanyl-D-glutamyl-meso-2,6-diaminopimeloyl-D-alanyl-D-alanine <=> Undecaprenyl-diphospho-N-acetylmuramoyl-(N-acetylglucosamine)-L-alanyl-D-glutamyl-meso-2,6-diaminopimeloyl-D-alanyl-D-alanine. Undecaprenyl-diphospho-N-acetylmuramoyl-L-alanyl-D-glutamyl-meso-2,6-diaminopimeloyl-D-alanyl-D-alanine + UDP-N-acetyl-alpha-D-glucosamine <=> Undecaprenyl-diphospho-N-acetylmuramoyl-(N-acetylglucosamine)-L-alanyl-D-glutamyl-meso-2,6-diaminopimeloyl-D-alanyl-D-alanine + UDP (R05032, EC 2.4.1.227). Catalysed by UDP-N-acetylglucosamine--N-acetylmuramyl-(pentapeptide) pyrophosphoryl-undecaprenol N-acetylglucosamine transferase: A7249_00821.
  Nicotinate D-ribonucleotide <=> Nicotinate D-ribonucleoside. Nicotinate D-ribonucleotide + H2O <=> Nicotinate D-ribonucleoside + Orthophosphate (R03346, EC 3.1.3.5). Catalysed by 5'/3'-nucleotidase: A7249_00232.
  dGDP <=> dGTP. dGTP + Pyruvate <=> dGDP + Phosphoenolpyruvate (R01858, EC 2.7.1.40). Catalysed by pyruvate kinase: A7249_00353.
  dGDP <=> dGMP. ATP + dGMP <=> ADP + dGDP (R02090, EC 2.7.4.8). Catalysed by guanylate kinase: A7249_00032.
  dCDP <=> dCMP. ATP + dCMP <=> ADP + dCDP (R01665, EC 2.7.4.25). Catalysed by CMP/dCMP kinase: A7249_00484.
  4-Methyl-2-oxopentanoate <=> L-Leucine. L-Leucine + H2O + NAD+ <=> 4-Methyl-2-oxopentanoate + Ammonia + NADH + H+ (R01088, EC 1.4.1.9). Catalysed by leucine dehydrogenase: A7249_00833.
  Links Enzyme N6-(lipoyl)lysine + 4-Methyl-2-oxopentanoate and [Dihydrolipoyllysine-residue (2-methylpropanoyl)transferase] S-(3-methylbutanoyl)dihydrolipoyllysine. 4-Methyl-2-oxopentanoate + Enzyme N6-(lipoyl)lysine <=> [Dihydrolipoyllysine-residue (2-methylpropanoyl)transferase] S-(3-methylbutanoyl)dihydrolipoyllysine + CO2 (R01702, EC 1.2.4.4). Catalysed by 2-oxoisovalerate dehydrogenase E1 component: A7249_00362.
  Indole <=> L-Tryptophan. L-Serine + Indole <=> L-Tryptophan + H2O (R00674, EC 4.2.1.20). Catalysed by tryptophan synthase alpha chain: A7249_00180; tryptophan synthase beta chain: A7249_00178.
  dTTP <=> dTMP. dTTP + H2O <=> dTMP + Diphosphate (R11323, EC 3.6.1.-). Catalysed by nucleoside triphosphate pyrophosphatase: A7249_00371.
  Thymidine <=> dTMP. dTMP + H2O <=> Thymidine + Orthophosphate (R01569, EC 3.1.3.5). Catalysed by 5'/3'-nucleotidase: A7249_00232.
  Biotin <=> Biotinyl-5'-AMP. ATP + Biotin <=> Diphosphate + Biotinyl-5'-AMP (R01074, EC 6.3.4.15). Catalysed by BirA family transcriptional regulator, biotin operon repressor / biotin---[acetyl-CoA-carboxylase] ligase: A7249_00777.
  Biotinyl-5'-AMP <=> Holo-[carboxylase]. Biotinyl-5'-AMP + Apo-[carboxylase] <=> AMP + Holo-[carboxylase] (R05145, EC 6.3.4.15). Catalysed by BirA family transcriptional regulator, biotin operon repressor / biotin---[acetyl-CoA-carboxylase] ligase: A7249_00777.
  Maltose <=> D-Glucose. Amylose + n D-Glucose <=> n Maltose (R05196, EC 2.4.1.25). Catalysed by 4-alpha-glucanotransferase: A7249_00089.
  Tetrahydrobiopterin <=> 7,8-Dihydrobiopterin. Tetrahydrobiopterin + NADP+ <=> 7,8-Dihydrobiopterin + NADPH + H+ (R11765, EC 1.5.1.3). Catalysed by dihydrofolate reductase: A7249_00655.
  Reduced FMN <=> Prenylated FMNH2. Dimethylallyl phosphate + Reduced FMN <=> Prenylated FMNH2 + Orthophosphate (R11225, EC 2.5.1.129). Catalysed by flavin prenyltransferase: A7249_00234.
  D-Tagatose 6-phosphate <=> D-Tagatose 1,6-bisphosphate. D-Tagatose 6-phosphate + ATP <=> D-Tagatose 1,6-bisphosphate + ADP (R03236, EC 2.7.1.11). Catalysed by 6-phosphofructokinase 1: A7249_00217.
  D-Tagatose 6-phosphate <=> D-Tagatose 1,6-bisphosphate. CTP + D-Tagatose 6-phosphate <=> CDP + D-Tagatose 1,6-bisphosphate (R03237, EC 2.7.1.11). Catalysed by 6-phosphofructokinase 1: A7249_00217.
  D-Tagatose 6-phosphate <=> D-Tagatose 1,6-bisphosphate. UTP + D-Tagatose 6-phosphate <=> UDP + D-Tagatose 1,6-bisphosphate (R03238, EC 2.7.1.11). Catalysed by 6-phosphofructokinase 1: A7249_00217.
  D-Tagatose 6-phosphate <=> D-Tagatose 1,6-bisphosphate. ITP + D-Tagatose 6-phosphate <=> IDP + D-Tagatose 1,6-bisphosphate (R03239, EC 2.7.1.11). Catalysed by 6-phosphofructokinase 1: A7249_00217.
  3'-Phosphoadenylyl sulfate <=> Adenylyl sulfate. 3'-Phosphoadenylyl sulfate + H2O <=> Adenylyl sulfate + Orthophosphate (R00508, EC 3.1.3.7). Catalysed by 3'(2'), 5'-bisphosphate nucleotidase: A7249_00834.
  sn-Glycerol 3-phosphate <=> Glycerone phosphate. sn-Glycerol 3-phosphate + NAD+ <=> Glycerone phosphate + NADH + H+ (R00842, EC 1.1.1.94). Catalysed by glycerol-3-phosphate dehydrogenase (NAD(P)+): A7249_00766.
  sn-Glycerol 3-phosphate <=> Glycerone phosphate. sn-Glycerol 3-phosphate + NADP+ <=> Glycerone phosphate + NADPH + H+ (R00844, EC 1.1.1.94). Catalysed by glycerol-3-phosphate dehydrogenase (NAD(P)+): A7249_00766.
  CDP-diacylglycerol <=> Phosphatidylglycerophosphate. CDP-diacylglycerol + sn-Glycerol 3-phosphate <=> CMP + Phosphatidylglycerophosphate (R01801, EC 2.7.8.5). Catalysed by CDP-diacylglycerol---glycerol-3-phosphate 3-phosphatidyltransferase: A7249_00533, A7249_00856.
  D-Glucose 6-phosphate <=> D-Fructose 6-phosphate (R00771, EC 5.3.1.9). Catalysed by glucose-6-phosphate isomerase: A7249_00404.
  Cys-Gly <=> Glycine + L-Cysteine. Cys-Gly + H2O <=> L-Cysteine + Glycine (R00899, EC 3.4.11.1). Catalysed by leucyl aminopeptidase: A7249_00047.
  R-S-Cysteinylglycine <=> S-Substituted L-cysteine. R-S-Cysteinylglycine + H2O <=> S-Substituted L-cysteine + Glycine (R04951, EC 3.4.11.1). Catalysed by leucyl aminopeptidase: A7249_00047.
  ITP <=> IMP. ITP + H2O <=> IMP + Diphosphate (R00720, EC 3.6.1.66). Catalysed by XTP/dITP diphosphohydrolase: A7249_00648.
  ITP <=> IDP. ATP + IDP <=> ADP + ITP (R00722, EC 2.7.4.6). Catalysed by nucleoside-diphosphate kinase: A7249_00538.
  Acyl-[acyl-carrier protein] <=> trans-2,3-Dehydroacyl-[acyl-carrier protein]. Acyl-[acyl-carrier protein] + NADP+ <=> trans-2,3-Dehydroacyl-[acyl-carrier protein] + NADPH + H+ (R01404, EC 1.3.1.10). Catalysed by enoyl-[acyl-carrier protein] reductase I: A7249_00106.
  Deoxycytidine <=> dCMP. dCMP + H2O <=> Deoxycytidine + Orthophosphate (R01664, EC 3.1.3.5). Catalysed by 5'/3'-nucleotidase: A7249_00232.
  Nicotinamide-beta-riboside <=> Nicotinamide D-ribonucleotide. Nicotinamide D-ribonucleotide + H2O <=> Nicotinamide-beta-riboside + Orthophosphate (R02323, EC 3.1.3.5). Catalysed by 5'/3'-nucleotidase: A7249_00232.
  Deoxyuridine <=> dUMP. dUMP + H2O <=> Deoxyuridine + Orthophosphate (R02102, EC 3.1.3.5). Catalysed by 5'/3'-nucleotidase: A7249_00232.
  beta-D-Fructose 6-phosphate <=> alpha-D-Glucose 6-phosphate. alpha-D-Glucose 6-phosphate <=> beta-D-Fructose 6-phosphate (R02740, EC 5.3.1.9). Catalysed by glucose-6-phosphate isomerase: A7249_00404.
  3-Oxoacyl-[acyl-carrier protein] <=> (3R)-3-Hydroxyacyl-[acyl-carrier protein]. (3R)-3-Hydroxyacyl-[acyl-carrier protein] + NADP+ <=> 3-Oxoacyl-[acyl-carrier protein] + NADPH + H+ (R02767, EC 1.1.1.100). Catalysed by 3-oxoacyl-[acyl-carrier protein] reductase: A7249_00253.
  (3R)-3-Hydroxyacyl-[acyl-carrier protein] <=> trans-2,3-Dehydroacyl-[acyl-carrier protein]. (3R)-3-Hydroxyacyl-[acyl-carrier protein] <=> trans-2,3-Dehydroacyl-[acyl-carrier protein] + H2O (R10208, EC 4.2.1.59). Catalysed by 3-hydroxyacyl-[acyl-carrier-protein] dehydratase: A7249_00571.
  UDP-N-acetylmuramoyl-L-alanine <=> UDP-N-acetylmuramoyl-L-alanyl-D-glutamate. ATP + UDP-N-acetylmuramoyl-L-alanine + D-Glutamate <=> ADP + Orthophosphate + UDP-N-acetylmuramoyl-L-alanyl-D-glutamate (R02783, EC 6.3.2.9). Catalysed by UDP-N-acetylmuramoylalanine--D-glutamate ligase: A7249_00818.
  UDP-N-acetylmuramoyl-L-alanyl-gamma-D-glutamyl-L-lysine <=> UDPMurNAc(oyl-L-Ala-D-gamma-Glu-L-Lys-D-Ala-D-Ala). ATP + UDP-N-acetylmuramoyl-L-alanyl-gamma-D-glutamyl-L-lysine + D-Alanyl-D-alanine <=> ADP + Orthophosphate + UDPMurNAc(oyl-L-Ala-D-gamma-Glu-L-Lys-D-Ala-D-Ala) (R04573, EC 6.3.2.10). Catalysed by UDP-N-acetylmuramoyl-tripeptide--D-alanyl-D-alanine ligase: A7249_00816.
  UDPMurNAc(oyl-L-Ala-D-gamma-Glu-L-Lys-D-Ala-D-Ala) <=> MurAc(oyl-L-Ala-D-gamma-Glu-L-Lys-D-Ala-D-Ala)-diphospho-undecaprenol. UDPMurNAc(oyl-L-Ala-D-gamma-Glu-L-Lys-D-Ala-D-Ala) + di-trans,poly-cis-Undecaprenyl phosphate <=> UMP + MurAc(oyl-L-Ala-D-gamma-Glu-L-Lys-D-Ala-D-Ala)-diphospho-undecaprenol (R05629, EC 2.7.8.13). Catalysed by phospho-N-acetylmuramoyl-pentapeptide-transferase: A7249_00817.
  MurAc(oyl-L-Ala-D-gamma-Glu-L-Lys-D-Ala-D-Ala)-diphospho-undecaprenol <=> Undecaprenyl-diphospho-N-acetylmuramoyl-(N-acetylglucosamine)-L-alanyl-gamma-D-glutamyl-L-lysyl-D-alanyl-D-alanine. MurAc(oyl-L-Ala-D-gamma-Glu-L-Lys-D-Ala-D-Ala)-diphospho-undecaprenol + UDP-N-acetyl-alpha-D-glucosamine <=> Undecaprenyl-diphospho-N-acetylmuramoyl-(N-acetylglucosamine)-L-alanyl-gamma-D-glutamyl-L-lysyl-D-alanyl-D-alanine + UDP (R05662, EC 2.4.1.227). Catalysed by UDP-N-acetylglucosamine--N-acetylmuramyl-(pentapeptide) pyrophosphoryl-undecaprenol N-acetylglucosamine transferase: A7249_00821.
  XTP <=> Xanthosine 5'-phosphate. XTP + H2O <=> Xanthosine 5'-phosphate + Diphosphate (R02720, EC 3.6.1.66). Catalysed by XTP/dITP diphosphohydrolase: A7249_00648.
  3'-AMP <=> Adenosine. 3'-AMP + H2O <=> Adenosine + Orthophosphate (R01562, EC 3.1.3.6). Catalysed by 5'/3'-nucleotidase: A7249_00232.
  3'-UMP <=> Uridine. 3'-UMP + H2O <=> Uridine + Orthophosphate (R01877, EC 3.1.3.6). Catalysed by 5'/3'-nucleotidase: A7249_00232.
  L-Selenocysteine <=> L-Alanine + Hydrogen selenide. L-Selenocysteine + Reduced acceptor <=> Hydrogen selenide + L-Alanine + Acceptor (R03599, EC 4.4.1.16). Catalysed by cysteine desulfurase / selenocysteine lyase: A7249_00738.
  Glutaminyl-tRNA <=> L-Glutamyl-tRNA(Gln). Glutaminyl-tRNA + L-Glutamate + Orthophosphate + ADP <=> L-Glutamyl-tRNA(Gln) + L-Glutamine + ATP + H2O (R03905, EC 6.3.5.7). Catalysed by aspartyl-tRNA(Asn)/glutamyl-tRNA(Gln) amidotransferase subunit A: A7249_00004; aspartyl-tRNA(Asn)/glutamyl-tRNA(Gln) amidotransferase subunit B: A7249_00005; aspartyl-tRNA(Asn)/glutamyl-tRNA(Gln) amidotransferase subunit C: A7249_00003.
  3'-CMP <=> Cytidine. 3'-CMP + H2O <=> Cytidine + Orthophosphate (R02370, EC 3.1.3.6). Catalysed by 5'/3'-nucleotidase: A7249_00232.
  L-Selenomethionine <=> Selenomethionyl-tRNA(Met). ATP + L-Selenomethionine + tRNA(Met) <=> AMP + Diphosphate + Selenomethionyl-tRNA(Met) (R04773, EC 6.1.1.10). Catalysed by methionyl-tRNA synthetase: A7249_00034.
  Guanosine 3'-phosphate <=> Guanosine. Guanosine 3'-phosphate + H2O <=> Guanosine + Orthophosphate (R02148, EC 3.1.3.6). Catalysed by 5'/3'-nucleotidase: A7249_00232.
  (R)-Lipoate <=> Lipoyl-AMP. ATP + (R)-Lipoate <=> Diphosphate + Lipoyl-AMP (R07770, EC 6.3.1.20). Catalysed by lipoate---protein ligase: A7249_00301, A7249_00537.
  (R)-Lipoate <=> Enzyme N6-(lipoyl)lysine. ATP + (R)-Lipoate + [Lipoyl-carrier protein]-L-lysine <=> Protein N6-(lipoyl)lysine + AMP + Diphosphate (R11143, EC 6.3.1.20). Catalysed by lipoate---protein ligase: A7249_00301, A7249_00537.
  H. pylori KDO2-lipid IVA <=> Stearoyl-KDO2-lipid IVA. Octadecanoyl-[acyl-carrier protein] + H. pylori KDO2-lipid IVA <=> Stearoyl-KDO2-lipid IVA + Acyl-carrier protein (R12193, EC 2.3.1.-). Catalysed by Kdo2-lipid IVA lauroyltransferase/acyltransferase: A7249_00011.
  Acyl-[acyl-carrier protein] <=> Acyl phosphate. Acyl-[acyl-carrier protein] + Orthophosphate <=> Acyl phosphate + Acyl-carrier protein (R12240, EC 2.3.1.274). Catalysed by phosphate acyltransferase: A7249_00872.
  (R)-Lipoate <=> Lipoylprotein. ATP + (R)-Lipoate + Glycine cleavage system H <=> Lipoylprotein + AMP + Diphosphate (R12433, EC 6.3.1.20). Catalysed by lipoate---protein ligase: A7249_00301, A7249_00537.
  Dihydrolipoate <=> Dihydrolipoyl-AMP. ATP + Dihydrolipoate <=> Dihydrolipoyl-AMP + Diphosphate (R12434). Catalysed by lipoate---protein ligase: A7249_00301, A7249_00537.
  Acyl-[acyl-carrier protein] + Malonyl-[acyl-carrier protein] <=> 3-Oxoacyl-[acyl-carrier protein] + CO2 + Acyl-carrier protein (R02768, EC 2.3.1.179). Catalysed by 3-oxoacyl-[acyl-carrier-protein] synthase II: A7249_00830.

Other genes on the map
  A7249_00324: V-type ATP synthase subunit A [K02117; EC 7.1.2.2, 7.2.2.1]
  A7249_00323: V-type ATP synthase subunit B [K02118]
  A7249_00322: V-type ATP synthase subunit D [K02120]
  A7249_00326: V-type ATP synthase subunit E [K02121]
  A7249_00321: V-type ATP synthase subunit I [K02123]
  A7249_00320: V-type ATP synthase subunit K [K02124]
  A7249_00286: peptidoglycan synthase FtsI [K03587; EC 3.4.16.4]
  A7249_00591: D-alanyl-D-alanine carboxypeptidase fraction C [K07258; EC 3.4.16.4]

Modules complete in this genome
  Shikimate pathway, phosphoenolpyruvate + erythrose-4P => chorismate (M00022)
  Pyrimidine ribonucleotide biosynthesis, UMP => UDP/UTP,CDP/CTP (M00052)
  Deoxyribonucleotide biosynthesis, ADP/GDP/CDP/UDP => dATP/dGTP/dCTP/dUTP (M00053)
  Citrate cycle, second carbon oxidation, 2-oxoglutarate => oxaloacetate (M00011)
  Glycolysis, core module involving three-carbon compounds (M00002)
  Pentose phosphate pathway (Pentose phosphate cycle) (M00004)
  Pentose phosphate pathway, oxidative phase, glucose-6P => ribulose-5P (M00006)
  Pentose phosphate pathway, non-oxidative phase, fructose-6P => ribose-5P (M00007)
  Heme biosynthesis, plants and bacteria, glutamate => heme (M00121)
  Fatty acid biosynthesis, initiation (M00082)
  Fatty acid biosynthesis, elongation (M00083)
  Pyruvate oxidation, pyruvate => acetyl-CoA (M00307)
  Phosphatidylethanolamine (PE) biosynthesis, PA => PS => PE (M00093)
  Tetrahydrofolate biosynthesis, mediated by ribA and trpF, GTP => THF (M00840)
  Glycogen biosynthesis, glucose-1P => glycogen/starch (M00854)
  UDP-GlcNAc biosynthesis, prokaryotes, Fru-6P => UDP-GlcNAc (M00909)
  UDP-MurNAc biosynthesis, Fru-6P => UDP-MurNAc (M00995)

Related pathways
  Glycolysis / Gluconeogenesis; Citrate cycle (TCA cycle); Pentose phosphate pathway; Fructose and mannose metabolism; Fatty acid biosynthesis; Ubiquinone and other terpenoid-quinone biosynthesis; Oxidative phosphorylation; Purine metabolism; Pyrimidine metabolism; Alanine, aspartate and glutamate metabolism; Glycine, serine and threonine metabolism; Monobactam biosynthesis; Cysteine and methionine metabolism; Valine, leucine and isoleucine degradation; Valine, leucine and isoleucine biosynthesis; Lysine biosynthesis; Lysine degradation; Arginine and proline metabolism; Phenylalanine, tyrosine and tryptophan biosynthesis; Selenocompound metabolism; D-Amino acid metabolism; Glutathione metabolism; Starch and sucrose metabolism; Amino sugar and nucleotide sugar metabolism; Lipopolysaccharide biosynthesis; O-Antigen nucleotide sugar biosynthesis; Peptidoglycan biosynthesis; Glycerolipid metabolism; Glycerophospholipid metabolism; Pyruvate metabolism; Glyoxylate and dicarboxylate metabolism; Propanoate metabolism; One carbon pool by folate; Methane metabolism; Carbon fixation by Calvin cycle; Other carbon fixation pathways; Thiamine metabolism; Riboflavin metabolism; Nicotinate and nicotinamide metabolism; Pantothenate and CoA biosynthesis; Biotin metabolism; Lipoic acid metabolism; Folate biosynthesis; Porphyrin metabolism; Terpenoid backbone biosynthesis; Sulfur metabolism
